88431.0 (lanl/friendlyNets): Reactions with no subsystem (part 2 of 2)
Organism: Dorea longicatena
239 reactions and 194 genes.

112. NAD kinase (dTTP), EC 2.7.1.23
   TTP + NAD -> dTDP + NADP + H+  (cytosol)
   Genes: WP_117597424.1

113. methionyl aminopeptidase
   gly-pro-L + H2O -> Glycine + L-Proline  (cytosol)
   Genes: WP_028087646.1 or WP_117597700.1 or WP_028087897.1 or WP_117597751.1

114. FACOAL150(anteiso), EC 6.2.1.3
   fa4 + ATP + CoA -> fa4coa + PPi + AMP  (cytosol)
   Genes: WP_118225515.1

115. lactate oxidation, EC 1.1.2.3
   L-Lactate + Ubiquinone-8 -> Ubiquinol-8 + Pyruvate  (cytosol)
   Genes: WP_226853974.1 or WP_117596862.1

116. UTP:pyruvate 2-O-phosphotransferase, EC 2.7.1.40
   UTP + Pyruvate -> UDP + Phosphoenolpyruvate + H+  (cytosol)
   Genes: WP_055284462.1

117. pyruvate ferredoxin oxidoreductase, EC 1.2.7.1
   Reducedferredoxin + CO2 + Acetyl-CoA + H+ <-> Oxidizedferredoxin + CoA + Pyruvate  (cytosol)
   Genes: nifJ [WP_006426368.1]

118. CTP:pyruvate 2-O-phosphotransferase, EC 2.7.1.40
   Pyruvate + CTP -> Phosphoenolpyruvate + H+ + CDP  (cytosol)
   Genes: WP_055284462.1

119. 2-Acetolactate pyruvate-lyase (carboxylating), EC 2.2.1.6
   Pyruvate + 2-Hydroxyethyl-ThPP -> TPP + ALCTT  (cytosol)

120. (S)-2-Aceto-2-hydroxybutanoate pyruvate-lyase (carboxylating), EC 2.2.1.6
   2-Oxobutyrate + 2-Hydroxyethyl-ThPP <-> TPP + 2-Aceto-2-hydroxybutanoate  (cytosol)
   Genes: (WP_055214034.1 or WP_055280996.1) and (WP_253584131.1 or WP_253584249.1)

121. pyruvate carboxylase
   H2O + ATP + CO2 + Pyruvate -> ADP + Phosphate + Oxaloacetate + 2 H+  (cytosol)

122. 3-(indol-3-yl)pyruvate:ferredoxin oxidoreductase (decarboxylating,CoA-indole-acetylating), EC 1.2.7.8
   Indolepyruvate + CoA + Oxidizedferredoxin <-> S-2-(Indol-3-yl)acetyl-CoA + CO2 + Reducedferredoxin  (cytosol)
   Genes: WP_117598176.1 or WP_117598332.1 or WP_055284066.1 or WP_253583618.1

123. isopentadecanoyl-Diacylglycerol kinase, EC 2.7.1.107
   1,2-Diisopentadecanoyl-sn-glycerol + ATP <-> 1,2-diisopentadecanoyl-sn-glycerol 3-phosphate + ADP  (cytosol)
   Genes: WP_117598219.1

124. isopentadecanoyl-phosphatidate cytidylyltransferase, EC 2.7.7.41
   CTP + 1,2-diisopentadecanoyl-sn-glycerol 3-phosphate -> PPi + H+ + CDP-1,2-diisopentadecanoylglycerol  (cytosol)
   Genes: WP_055281126.1

125. diacylglycerol kinase (n-C18:1), EC 2.7.1.107
   1,2-Diacyl-sn-glycerol dioctadec-11-enoyl + ATP <-> 1,2-dioctadec-11-enoyl-sn-glycerol 3-phosphate + ADP  (cytosol)
   Genes: WP_117598219.1

126. CDP-diacylglycerol synthetase (n-C18:1), EC 2.7.7.41
   CTP + 1,2-dioctadec-11-enoyl-sn-glycerol 3-phosphate -> PPi + H+ + CDP-1,2-dioctadec-11-enoylglycerol  (cytosol)
   Genes: WP_055281126.1

127. diacylglycerol kinase (n-C16:0), EC 2.7.1.107
   1,2-Diacyl-sn-glycerol dihexadecanoyl + ATP -> 1,2-dihexadecanoyl-sn-glycerol 3-phosphate + ADP  (cytosol)
   Genes: WP_117598219.1

128. CDP-diacylglycerol synthetase (n-C16:0), EC 2.7.7.41
   CTP + 1,2-dihexadecanoyl-sn-glycerol 3-phosphate -> PPi + H+ + CDP-1,2-dihexadecanoylglycerol  (cytosol)
   Genes: WP_055281126.1

129. Undecaprenyl-diphospho-N-acetylmuramoyl-(N-acetylglucosamine)-, EC 6.3.1.2
   Undecaprenyl-diphospho-N-acetylmuramoyl-(N-acetylglucosamine)-L-alanyl-D-glutamyl-L-lysyl-D-alanyl-D-alanine + ATP + NH3 -> Undecaprenyl-diphospho-N-acetylmuramoyl-(N-acetylglucosamine)-L-alanyl-D-glutaminyl-L-lysyl-D-alanyl-D-alanine + ADP + Phosphate + H+  (cytosol)
   Genes: WP_117597959.1

130. guanylate kinase (GMP:dATP)
   H+ + dATP + GMP <-> GDP + dADP  (cytosol)
   Genes: WP_253584264.1

131. 6-methyl-3-hydroxy-octanoyl-ACP hydro-lyase, EC 4.2.1.0
   6-methyl-3-hydroxy-octanoyl-ACP <-> 6-methyl-trans-oct-2-enoyl-ACP + H2O  (cytosol)
   Genes: WP_055281842.1

132. Isomaltose 6-alpha-D-glucanohydrolase, EC 3.2.1.10
   Brachiose + H2O -> 2 D-Glucose  (cytosol)
   Genes: WP_117598390.1

133. RNA transcription
   -> RNA transcription  (cytosol)
   Genes: (WP_253583620.1 or WP_117598174.1) and WP_028087564.1 and WP_055284490.1 and WP_055281247.1 and WP_117598368.1 and NQ508_RS02480 [WP_022415190.1] and (WP_253583620.1 or WP_117598174.1) and WP_253583364.1

134. isotetradecanoyl-UDP-glucosyltransferase (monoglucosyl)
   1,2-Diisotetradecanoyl-sn-glycerol + UDP-glucose <-> Monoglucosyl-1,2 diisotetradecanoylglycerol + UDP  (cytosol)
   Genes: WP_117597224.1

135. isotetradecanoyl-UDP-glucosyltransferase (diglucosyl)
   UDP-glucose + Monoglucosyl-1,2 diisotetradecanoylglycerol <-> Diglucosyl-1,2 diisotetradecanoylglycerol + UDP  (cytosol)
   Genes: WP_117597224.1

136. murein D,D-carboxypeptidase (murein5p4p) (periplasm), EC 3.4.16.4
   two linked disacharide pentapeptide and tetrapeptide murein units (uncrosslinked, middle of chain) + H2O <-> D-Alanine + two linked disacharide tetrapeptide murein units (uncrosslinked, middle of chain)  (cytosol)
   Genes: WP_164979762.1 or WP_253583377.1 or WP_253584300.1 or WP_253583374.1 or WP_117598136.1

137. murein D,D-carboxypeptidase (murein5px4p) (periplasm), EC 3.4.16.4
   two disacharide linked murein units, pentapeptide crosslinked tetrapeptide (A2pm->D-ala) (middle of chain) + H2O <-> D-Alanine + two disacharide linked murein units, tetrapeptide corsslinked tetrapeptide (A2pm->D-ala) (middle of chain)  (cytosol)
   Genes: WP_164979762.1 or WP_253583377.1 or WP_253584300.1 or WP_253583374.1 or WP_117598136.1

138. D-alanine-poly(phosphoribitol) ligase, EC 6.1.1.13
   45 ATP + 45 D-Alanine + Prenol-45n teichoic acid -> 45 PPi + 45 AMP + 90 H+ + Prenol-45n teichoic acid-alanine substituted  (cytosol)

139. stearoyl-lipoteichoic acid synthesis (n=24), unlinked, D-alanine substituted
   24 ATP + 24 D-Alanine + Stearoyllipoteichoic acid (n=24), linked, unsubstituted -> 24 PPi + 24 AMP + 48 H+ + Stearoyllipoteichoic acid (n=24), linked, D-alanine substituted  (cytosol)

140. murein D,D-endopeptidase (murein4px4p) (periplasm)
   two disacharide linked murein units, tetrapeptide corsslinked tetrapeptide (A2pm->D-ala) (middle of chain) + H2O <-> two linked disacharide tetrapeptide murein units (uncrosslinked, middle of chain)  (cytosol)
   Genes: WP_164979762.1 or WP_253583377.1 or WP_253584300.1 or WP_253583374.1 or WP_117598136.1

141. 3-hydroxyacyl-[acyl-carrier-protein] dehydratase (n-C18:1), EC 4.2.1.61
   (R)-3-hydroxy-cis-vacc-11-enoyl-[acyl-carrier protein] <-> trans-3-cis-11-vacceoyl-[acyl-carrier protein] + H2O  (cytosol)
   Genes: WP_055281842.1

142. aldehyde dehydrogenase (aminoacetaldehyde, NAD)
   Aminoacetaldehyde + H2O + NAD -> NADH + Glycine + 2 H+  (cytosol)
   Genes: WP_253583575.1

143. aminopeptidase, EC 3.4.13.18
   Ala-Leu + H2O -> L-Leucine + L-Alanine  (cytosol)
   Genes: WP_028087646.1 or WP_117597700.1 or WP_028087897.1 or WP_117597751.1

144. FACOAL170(anteiso), EC 6.2.1.3
   fa12 + ATP + CoA -> fa12coa + PPi + AMP  (cytosol)
   Genes: WP_118225515.1

145. Protein biosynthesis
   -> Protein biosynthesis  (cytosol)
   Genes: (WP_055280980.1 and WP_253583672.1 and WP_118224866.1 and rpsR [WP_006427702.1] and WP_117597823.1 and WP_028086478.1 and WP_055283721.1 and WP_016225477.1 and rpmD [WP_006427401.1] and rplR [WP_022415193.1] and WP_253584186.1 and rpsU [WP_005603101.1] and NQ508_RS02400 [WP_006427396.1] and rplT [WP_006427929.1] and WP_117597840.1 and rpsM [WP_022415191.1] and rpsI [WP_006427798.1] and (WP_117598013.1 or WP_028087246.1) and rplP [WP_006427390.1] and rpmF [WP_005332600.1] and rpmI [WP_006427930.1] and rpsS [WP_006427388.1] and rpsJ [WP_006427379.1] and WP_055284863.1 and WP_253584027.1 and WP_117597702.1 and WP_117598463.1 and WP_117596930.1 and WP_138376254.1 and rplN [WP_006427393.1] and WP_055284861.1 and rpmH [WP_021859823.1] and WP_253583822.1 and WP_055283552.1 and rplW [WP_006427386.1] and WP_028087248.1 and WP_028088455.1 and WP_117598137.1 and rplO [WP_006427402.1] and WP_022415029.1 and WP_117597701.1 and WP_171029436.1 and rpmG [WP_028086482.1] and WP_117597432.1 and rpsC [WP_006427389.1] and WP_117596905.1 and WP_028085796.1 and WP_006427392.1 and WP_028087458.1 and rplA [WP_006428125.1] and WP_028088453.1 and WP_117598270.1 and WP_055283723.1 and rpsF [WP_006427704.1] and rpmJ [WP_005339020.1] and rpsG [WP_022415687.1] and WP_227079822.1 and rpsO [WP_006427570.1] and rpsE [WP_006427400.1] and NQ508_RS02485 [WP_006427410.1] and WP_117597698.1 and WP_253584241.1 and rpmE [WP_022415351.1] and rpmB [WP_022415556.1] and WP_055281947.1 and WP_028086877.1 and rpsK [WP_005332330.1] and rplV [WP_004607294.1] and serS [WP_006427141.1] and WP_028088456.1 and WP_028085911.1 and rplX [WP_022416484.1]) or WP_028086477.1 or WP_055281796.1 or WP_253583803.1 or rplK [WP_006428124.1]

146. stearoyl-UDP-glucosyltransferase (monoglucosyl)
   1,2-Diacyl-sn-glycerol dioctadecanoyl + UDP-glucose <-> Monoglucosyl-1,2 distearoylglycerol + UDP  (cytosol)
   Genes: WP_117597224.1

147. stearoyl-UDP-glucosyltransferase (diglucosyl)
   UDP-glucose + Monoglucosyl-1,2 distearoylglycerol <-> Diglucosyl-1,2 distearoylglycerol + UDP  (cytosol)
   Genes: WP_117597224.1

148. stearoyl-lipoteichoic acid synthesis (n=24), linked, unsubstituted, EC 2.7.8.12
   24 CDPglycerol + Diglucosyl-1,2 distearoylglycerol -> 24 CMP + 24 H+ + Stearoyllipoteichoic acid (n=24), linked, unsubstituted  (cytosol)

149. stearoyl-lipoteichoic acid synthesis (n=24), linked, N-acetylglucosamine substituted, EC 2.7.8.-
   24 UDP-N-acetylglucosamine + Stearoyllipoteichoic acid (n=24), linked, unsubstituted -> 24 UDP + Stearoyllipoteichoic acid (n=24), linked, N-acetyl-D-glucosamine  (cytosol)

150. stearoyl-lipoteichoic acid synthesis (n=24), linked, glucose substituted, EC 2.4.1.52
   24 UDP-glucose + Stearoyllipoteichoic acid (n=24), linked, unsubstituted -> 24 UDP + Stearoyllipoteichoic acid (n=24), linked, glucose substituted  (cytosol)

151. polyphosphate kinase, EC 2.7.4.1
   ATP + Phosphate <-> ADP + PPi  (cytosol)
   Genes: WP_117597492.1 or WP_253583429.1

152. dTDP-6-deoxy-L-mannose:NADP+ 4-oxidoreductase, EC 1.1.1.133
   GDP-L-rhamnose + NADP <-> GDP-4-oxo-L-rhamnose + NADPH + H+  (cytosol)
   Genes: WP_022415494.1 or WP_055213658.1

153. aldehyde dehydrogenase (glyoxylate, NAD)
   Glyoxalate + H2O + NAD <-> Oxalate + NADH + 2 H+  (cytosol)
   Genes: WP_253583575.1

154. N-Acetyl-D-glucosamine(anhydrous)N-Acetylmuramyl-tripeptide amidase
   N-Acetyl-D-glucosamine(anhydrous)N-Acetylmuramyl-tripeptide + H2O <-> L-alanine-D-glutamate-meso-2,6-diaminoheptanedioate + N-Acetyl-D-glucosamine(anhydrous)N-Acetylmuramic acid  (cytosol)
   Genes: WP_173791407.1 or WP_117597176.1 or WP_055283316.1

155. anhydrous-N-Acetylmuramyl-tripeptide amidase
   1,6-anhydrous-N-Acetylmuramyl-tripeptide + H2O <-> 1,6-anhydrous-N-Acetylmuramate + L-alanine-D-glutamate-meso-2,6-diaminoheptanedioate  (cytosol)
   Genes: WP_173791407.1 or WP_117597176.1 or WP_055283316.1

156. anhydrous-N-Acetylmuramyl-tetrapeptide amidase
   1,6-anhydrous-N-Acetylmuramyl-tetrapeptide + H2O <-> L-alanine-D-glutamate-meso-2,6-diaminoheptanedioate-D-alanine + 1,6-anhydrous-N-Acetylmuramate  (cytosol)
   Genes: WP_173791407.1 or WP_117597176.1 or WP_055283316.1

157. N-Acetyl-D-glucosamine(anhydrous)N-Acetylmuramyl-tetrapeptide amidase
   N-Acetyl-D-glucosamine(anhydrous)N-Acetylmuramyl-tetrapeptide + H2O <-> L-alanine-D-glutamate-meso-2,6-diaminoheptanedioate-D-alanine + N-Acetyl-D-glucosamine(anhydrous)N-Acetylmuramic acid  (cytosol)
   Genes: WP_173791407.1 or WP_117597176.1 or WP_055283316.1

158. isohexadecanoyl-Diacylglycerol kinase, EC 2.7.1.107
   1,2-Diisohexadecanoyl-sn-glycerol + ATP -> ADP + 1,2-diisohexadecanoyl-sn-glycerol 3-phosphate  (cytosol)
   Genes: WP_117598219.1

159. isohexadecanoyl-phosphatidate cytidylyltransferase, EC 2.7.7.41
   1,2-diisohexadecanoyl-sn-glycerol 3-phosphate + CTP -> CDP-1,2-diisohexadecanoylglycerol + PPi + H+  (cytosol)
   Genes: WP_055281126.1

160. Lysophospholipase L2 (2-acylglycerophosphoglycerol, n-C14:1), EC 3.1.1.5
   2-Acyl-sn-glycero-3-phosphoglycerol tetradec-7-enoyl + H2O -> H+ + Glycerophosphoglycerol + tetradecenoate  (cytosol)
   Genes: WP_055195619.1 or WP_253583763.1

161. diacylglycerol kinase (n-C18:0), EC 2.7.1.107
   ATP + 1,2-Diacyl-sn-glycerol dioctadecanoyl -> ADP + 1,2-dioctadecanoyl-sn-glycerol 3-phosphate  (cytosol)
   Genes: WP_117598219.1

162. CDP-diacylglycerol synthetase (n-C18:0), EC 2.7.7.41
   1,2-dioctadecanoyl-sn-glycerol 3-phosphate + CTP -> CDP-1,2-dioctadecanoylglycerol + PPi + H+  (cytosol)
   Genes: WP_055281126.1

163. 1-Deoxy-D-xylulose kinase, EC 2.7.1.-
   1-Deoxy-D-xylulose + ATP -> ADP + H+ + 1-deoxy-D-xylulose5-phosphate  (cytosol)
   Genes: WP_226851055.1 or WP_253583598.1 or WP_253584336.1 or WP_117597612.1 or WP_253583585.1

164. Maltodextrin glucosidase (dextrin)
   Dextrin + 5 H2O -> 6 D-Glucose  (cytosol)
   Genes: WP_117598390.1

165. 3-Phospho-D-glyceroyl phosphate phosphohydrolase, EC 3.6.1.7
   H2O + 1,3-Bisphospho-D-glycerate -> Phosphate + H+ + 3-Phosphoglycerate  (cytosol)
   Genes: WP_173791272.1

166. ATP:D-fructose 6-phosphotransferase, EC 2.7.1.1, 2.7.1.4
   D-Fructose + ATP -> ADP + H+ + D-fructose-6-phosphate  (cytosol)
   Genes: WP_055284060.1

167. D-glucose-6-phosphate aldose-ketose-isomerase, EC 5.3.1.9
   D-glucose-6-phosphate <-> D-fructose-6-phosphate  (cytosol)
   Genes: WP_253583628.1

168. isoheptadecanoyl-UDP-glucosyltransferase (monoglucosyl)
   1,2-Diisoheptadecanoyl-sn-glycerol + UDP-glucose <-> Monoglucosyl-1,2 diisoheptadecanoylglycerol + UDP  (cytosol)
   Genes: WP_117597224.1

169. isoheptadecanoyl-UDP-glucosyltransferase (diglucosyl)
   UDP-glucose + Monoglucosyl-1,2 diisoheptadecanoylglycerol <-> Diglucosyl-1,2 diisoheptadecanoylglycerol + UDP  (cytosol)
   Genes: WP_117597224.1

170. 1-octadec-7-enoyl-sn-glycerol 3-phosphate O-acyltransferase (n-C18:1), EC 2.3.1.51
   Octadecenoyl-ACP + H+ + 1-octadec-11-enoyl-sn-glycerol 3-phosphate -> ACP + 1,2-dioctadec-11-enoyl-sn-glycerol 3-phosphate  (cytosol)
   Genes: WP_028087574.1 or WP_028086532.1

171. 13-methyl-3-hydroxy-tetra-decanoyl-ACP hydro-lyase, EC 4.2.1.0
   13-methyl-3-hydroxy-tetra-decanoyl-ACP <-> 13-methyl-trans-tetra-dec-2-enoyl-ACP + H2O  (cytosol)
   Genes: WP_055281842.1

172. isoheptadecanoyl-Diacylglycerol kinase, EC 2.7.1.107
   ATP + 1,2-Diisoheptadecanoyl-sn-glycerol <-> 1,2-diisoheptadecanoyl-sn-glycerol 3-phosphate + ADP  (cytosol)
   Genes: WP_117598219.1

173. isoheptadecanoyl-phosphatidate cytidylyltransferase, EC 2.7.7.41
   CTP + 1,2-diisoheptadecanoyl-sn-glycerol 3-phosphate -> PPi + H+ + CDP-1,2-diisoheptadecanoylglycerol  (cytosol)
   Genes: WP_055281126.1

174. 3-hydroxyacyl-[acyl-carrier-protein] dehydratase (n-C18:0), EC 4.2.1.61
   R-3-Hydroxyoctadecanoyl-acyl-carrierprotein- <-> trans-octadec-2-enoyl-[acyl-carrier protein] + H2O  (cytosol)
   Genes: WP_055281842.1

175. Trimethylamine N-oxide reductase (demethylmenaquinol 8)
   (CH3)3NO + 2-Demethylmenaquinol 8 + H+ <-> (CH3)3N + 2-Demethylmenaquinone 8 + H2O  (cytosol)
   Genes: WP_253584209.1

176. Dimethyl sulfoxide reductase (Demethylmenaquinol 8)
   DMSO + 2-Demethylmenaquinol 8 <-> H2O + Methyl sulfide + 2-Demethylmenaquinone 8  (cytosol)
   Genes: WP_253584209.1

177. Dimethyl sulfoxide reductase (Menaquinol 8)
   DMSO + Menaquinol 8 <-> Methyl sulfide + H2O + Menaquinone 8  (cytosol)
   Genes: WP_253584209.1

178. L-Lactate dehydrogenase (menaquinone), EC 1.1.2.3
   Menaquinone 8 + L-Lactate -> Menaquinol 8 + Pyruvate  (cytosol)
   Genes: WP_226853974.1 or WP_117596862.1

179. S-adenosylmethione:2-demethylmenaquinone methyltransferase
   S-Adenosyl-L-methionine + 2-Demethylmenaquinone 8 -> S-Adenosyl-homocysteine + H+ + Menaquinone 8  (cytosol)

180. Cobalt-precorrin-2 C(20)-methyltransferase, EC 2.1.1.151
   S-Adenosyl-L-methionine + 2 H+ + Cobalt-precorrin 2 <-> S-Adenosyl-homocysteine + Cobalt-precorrin 3  (cytosol)
   Genes: WP_117597125.1

181. 3-Oxooctodecanoyl-ACP:malonyl-[acyl-carrier-protein] C-acyltransferase (decarboxylating), EC 2.3.1.0
   hexadecanoyl-acp + Malonyl-acyl-carrierprotein- -> CO2 + ACP + 3-Oxooctodecanoyl-ACP  (cytosol)
   Genes: WP_117597756.1

182. 3-Hydroxyoctodecanoyl-ACP:NADP+ oxidoreductase, EC 1.1.1.0
   3-Oxooctodecanoyl-ACP + NADPH + H+ <-> 3-Hydroxyoctodecanoyl-ACP + NADP  (cytosol)
   Genes: WP_055180671.1

183. trans-Octodec-2-enoyl-ACP hydro-lyase, EC 4.2.1.0
   3-Hydroxyoctodecanoyl-ACP <-> trans-Octodec-2-enoyl-ACP + H2O  (cytosol)
   Genes: WP_055281842.1

184. anteisopentadecanoyl-Diacylglycerol kinase, EC 2.7.1.107
   ATP + 1,2-Dianteisopentadecanoyl-sn-glycerol <-> ADP + 1,2-dianteisopentadecanoyl-sn-glycerol 3-phosphate  (cytosol)
   Genes: WP_117598219.1

185. anteisopentadecanoyl-phosphatidate cytidylyltransferase, EC 2.7.7.41
   1,2-dianteisopentadecanoyl-sn-glycerol 3-phosphate + CTP -> PPi + H+ + CDP-1,2-dianteisopentadecanoylglycerol  (cytosol)
   Genes: WP_055281126.1

186. 9-methyl-3-hydroxy-decanoyl-ACP hydro-lyase, EC 4.2.1.0
   9-methyl-3-hydroxy-decanoyl-ACP <-> 9-methyl-trans-dec-2-enoyl-ACP + H2O  (cytosol)
   Genes: WP_055281842.1

187. Lysophospholipase L2 (2-acylglycerophosphoethanolamine, n-C14:1), EC 3.1.1.5
   2-Acyl-sn-glycero-3-phosphoethanolamine tetradec-7-enoyl + H2O -> H+ + Glycerophosphoethanolamine + tetradecenoate  (cytosol)
   Genes: WP_055195619.1 or WP_253583763.1

188. FACOAL140(ISO), EC 6.2.1.3
   fa1 + ATP + CoA -> fa1coa + PPi + AMP  (cytosol)
   Genes: WP_118225515.1

189. PPTT, EC 2.5.1.-, 2.5.1.33
   Isopentenyldiphosphate + pendp -> PPi + H+ + all-trans-Hexaprenyl diphosphate  (cytosol)
   Genes: WP_118225684.1 or NQ508_RS07970 [WP_028085834.1]

190. trans-hexaprenyltranstransferase, EC 2.5.1.-, 2.5.1.30
   Isopentenyldiphosphate + all-trans-Hexaprenyl diphosphate -> all-trans-Heptaprenyl diphosphate + PPi + H+  (cytosol)
   Genes: WP_118225684.1 or NQ508_RS07970 [WP_028085834.1]

191. rxn12008, EC 2.5.1.-
   Isopentenyldiphosphate + all-trans-Heptaprenyl diphosphate -> Farnesylfarnesylgeraniol + PPi + H+  (cytosol)

192. FACOAL170(ISO), EC 6.2.1.3
   fa11 + ATP + CoA -> fa11coa + PPi + AMP  (cytosol)
   Genes: WP_118225515.1

193. Lysophospholipase L1 (2-acylglycerophosphoethanolamine, n-C18:0) (periplasm), EC 3.1.1.5
   H2O + H+ + L-2-Lysophosphatidylethanolamine -> Glycerophosphoethanolamine + ocdca  (cytosol)
   Genes: WP_055195619.1 or WP_253583763.1

194. isohexadecanoyl-UDP-glucosyltransferase (monoglucosyl)
   UDP-glucose + 1,2-Diisohexadecanoyl-sn-glycerol <-> UDP + Monoglucosyl-1,2 diisohexadecanoylglycerol  (cytosol)
   Genes: WP_117597224.1

195. isohexadecanoyl-UDP-glucosyltransferase (diglucosyl)
   Monoglucosyl-1,2 diisohexadecanoylglycerol + UDP-glucose <-> Diglucosyl-1,2 diisohexadecanoylglycerol + UDP  (cytosol)
   Genes: WP_117597224.1

196. palmitoyl-UDP-glucosyltransferase (monoglucosyl)
   UDP-glucose + 1,2-Diacyl-sn-glycerol dihexadecanoyl <-> UDP + Monoglucosyl-1,2 dipalmitoylglycerol  (cytosol)
   Genes: WP_117597224.1

197. palmitoyl-UDP-glucosyltransferase (diglucosyl)
   Monoglucosyl-1,2 dipalmitoylglycerol + UDP-glucose <-> Diglucosyl-1,2 dipalmitoylglycerol + UDP  (cytosol)
   Genes: WP_117597224.1

198. FACOAL150(ISO), EC 6.2.1.3
   fa3 + ATP + CoA -> fa3coa + PPi + AMP  (cytosol)
   Genes: WP_118225515.1

199. Dihydrolipoamide:NAD+ oxidoreductase, EC 1.8.1.4
   Dihydrolipoamide + NAD <-> Lipoamide + NADH + H+  (cytosol)
   Genes: WP_117597807.1

200. Lysophospholipase L2 (2-acylglycerophosphotidate, n-C14:1), EC 3.1.1.5
   2-tetradec-7-enoyl-sn-glycerol 3-phosphate + H2O -> 2 H+ + Glycerol-3-phosphate + tetradecenoate  (cytosol)
   Genes: WP_055195619.1 or WP_253583763.1

201. murein D,D-endopeptidase (murein4px4px4p) (periplasm)
   three disacharide linked murein units (tetrapeptide crosslinked tetrapeptide (A2pm->D-ala) & tetrapeptide corsslinked tetrapeptide (A2pm->D-ala)) (middle of chain) + H2O <-> three disacharide linked murein units (tetrapeptide crosslinked tetrapeptide (A2pm->D-ala), one uncrosslinked tetrapaptide) (middle of chain)  (cytosol)
   Genes: WP_164979762.1 or WP_253583377.1 or WP_253584300.1 or WP_253583374.1 or WP_117598136.1

202. diacylglycerol kinase (n-C12:0), EC 2.7.1.107
   1,2-Diacyl-sn-glycerol didodecanoyl + ATP -> ADP + 1,2-didodecanoyl-sn-glycerol 3-phosphate  (cytosol)
   Genes: WP_117598219.1

203. CDP-diacylglycerol synthetase (n-C12:0), EC 2.7.7.41
   1,2-didodecanoyl-sn-glycerol 3-phosphate + CTP -> CDP-1,2-didodecanoylglycerol + PPi + H+  (cytosol)
   Genes: WP_055281126.1

204. Undecaprenyl-diphospho-N-acetylmuramoyl-(N-acetylglucosamine)-, EC 6.3.1.2
   ATP + NH3 + Undecaprenyl-diphospho-N-acetylmuramoyl--N-acetylglucosamine-L-ala-D-glu-meso-2-6-diaminopimeloyl-D-ala-D-ala -> Undecaprenyl-diphospho-N-acetylmuramoyl-(N-acetylglucosamine)-L-alanyl-D-glutaminyl-meso-2,6-diaminopimeloyl-D-alanyl-D-alanine + ADP + Phosphate + H+  (cytosol)
   Genes: WP_117597959.1

205. isopentadecanoyl-UDP-glucosyltransferase (monoglucosyl)
   UDP-glucose + 1,2-Diisopentadecanoyl-sn-glycerol <-> UDP + Monoglucosyl-1,2 diisopentadecanoylglycerol  (cytosol)
   Genes: WP_117597224.1

206. isopentadecanoyl-UDP-glucosyltransferase (diglucosyl)
   Monoglucosyl-1,2 diisopentadecanoylglycerol + UDP-glucose <-> Diglucosyl-1,2 diisopentadecanoylglycerol + UDP  (cytosol)
   Genes: WP_117597224.1

207. 3-hydroxyacyl-[acyl-carrier-protein] dehydratase (n-C14:1), EC 4.2.1.61
   (R)-3-hydroxy-cis-myristol-7-eoyl-[acyl-carrier protein] <-> trans-3-cis-7-myristoleoyl-[acyl-carrier protein] + H2O  (cytosol)
   Genes: WP_055281842.1

208. myristoyl-UDP-glucosyltransferase (monoglucosyl)
   1,2-Diacyl-sn-glycerol ditetradecanoyl + UDP-glucose <-> UDP + Monoglucosyl-1,2 dimyristoylglycerol  (cytosol)
   Genes: WP_117597224.1

209. myristoyl-UDP-glucosyltransferase (diglucosyl)
   Monoglucosyl-1,2 dimyristoylglycerol + UDP-glucose <-> Diglucosyl-1,2 dimyristoylglycerol + UDP  (cytosol)
   Genes: WP_117597224.1

210. hydrogen peroxide reductase (thioredoxin), EC 1.11.1.-
   H2O2 + trdrd -> 2 H2O + trdox  (cytosol)
   Genes: WP_026648211.1

211. protein-dithiol:NADP+ oxidoreductase, EC 1.8.1.8
   Protein dithiol + NADP <-> Protein disulfide + NADPH + H+  (cytosol)
   Genes: WP_117598358.1

212. Cystathionine L-homocysteine-lyase (deaminating), EC 4.4.1.8
   H2O + Cystathionine -> NH3 + Pyruvate + Homocysteine  (cytosol)
   Genes: WP_117597926.1

213. 4-amino-2-methyl-5-phosphomethylpyrimidine synthetase
   H2O + NAD + AIR <-> NADH + 2 Formate + 4 H+ + 4-Amino-5-phosphomethyl-2-methylpyrimidine  (cytosol)
   Genes: WP_253584198.1

214. isotetradecanoyl-Diacylglycerol kinase, EC 2.7.1.107
   ATP + 1,2-Diisotetradecanoyl-sn-glycerol <-> ADP + 1,2-diisotetradecanoyl-sn-glycerol 3-phosphate  (cytosol)
   Genes: WP_117598219.1

215. isotetradecanoyl-phosphatidate cytidylyltransferase, EC 2.7.7.41
   1,2-diisotetradecanoyl-sn-glycerol 3-phosphate + CTP -> CDP-1,2-diisotetradecanoylglycerol + PPi + H+  (cytosol)
   Genes: WP_055281126.1

216. polyphosphate kinase, EC 2.7.4.1
   ATP + PPi + H+ <-> ADP + Triphosphate  (cytosol)
   Genes: WP_117597492.1 or WP_253583429.1

217. adenylate kinase (Inorganic triphosphate)
   AMP + Triphosphate <-> ADP + PPi  (cytosol)
   Genes: WP_055283729.1

218. rxn42230_c0, EC 2.5.1.17
   Reduced-Flavoproteins + 2 Cbi(II) + 2 ATP <-> Oxidized-Flavoproteins + 3 H+ + 2 Triphosphate + 2 Adenosyl cobinamide  (cytosol)
   Genes: WP_227080316.1

219. diacylglycerol kinase (n-C14:0), EC 2.7.1.107
   ATP + 1,2-Diacyl-sn-glycerol ditetradecanoyl -> ADP + 1,2-ditetradecanoyl-sn-glycerol 3-phosphate  (cytosol)
   Genes: WP_117598219.1

220. diacylglycerol kinase (n-C16:1), EC 2.7.1.107
   1,2-Diacyl-sn-glycerol dihexadec-9-enoyl + ATP -> ADP + 1,2-dihexadec-9-enoyl-sn-glycerol 3-phosphate  (cytosol)
   Genes: WP_117598219.1

221. CDP-diacylglycerol synthetase (n-C16:1), EC 2.7.7.41
   1,2-dihexadec-9-enoyl-sn-glycerol 3-phosphate + CTP -> CDP-1,2-dihexadec-9-enoylglycerol + PPi + H+  (cytosol)
   Genes: WP_055281126.1

222. rxn04132
   5-Hydroxyisourate + H2O -> CO2 + H+ + (R)-Allantoin  (cytosol)

223. rxn04133
   H2O + 5-Hydroxyisourate -> Allantoin + CO2 + H+  (cytosol)

224. RXN-13329
   NH3 + Glyoxalate -> H2O + Iminoglycine  (cytosol)

225. O-Succinylbenzoyl-CoA 1,4-dihydroxy-2-naphthoate-lyase, EC 4.1.3.36
   Succinylbenzoyl-CoA -> CoA + 1-4-Dihydroxy-2-naphthoate  (cytosol)

226. biotin synthase
   2 S + Dethiobiotin -> H+ + BIOT + H2S  (cytosol)

227. TECA4S
   30 UDP-N-acetyl-D-galactosamine + H2O + 30 UDP-glucose -> 30 UDP + 30 H+ + 30 UMP + tcam  (cytosol)

228. Adenosine 3',5'-bisphosphate 3'-phosphohydrolase, EC 3.1.3.7
   H2O + Adenosine 3-5-bisphosphate -> Phosphate + AMP  (cytosol)

229. CDP-glycerol:poly(glycerophosphate) glycerophosphotransferase, EC 2.7.8.12
   45 CDPglycerol + N-Acetyl-beta-D-mannosaminyl-1,4-N-acetyl-D- glucosaminyldiphosphoundecaprenol -> 45 CMP + 45 H+ + Prenol-45n teichoic acid  (cytosol)

230. Poly(glycerol-phosphate) alpha-glucosyltransferase, EC 2.4.1.52
   45 UDP-glucose + Prenol-45n teichoic acid -> 45 UDP + Prenol-45n teichoic acid-glucose substituted  (cytosol)

231. 3-oxoacyl-[acyl-carrier-protein] reductase
   NADPH + H+ + 3-Oxohexanoyl-[acp] -> 3-hydroxyhexanoyl-acp + NADP  (cytosol)

232. 3-hydroxyacyl-[acyl-carrier-protein] dehydrase
   3-hydroxyhexanoyl-acp -> H2O + (2E)-Hexenoyl-[acp]  (cytosol)

233. CYSTATHIONASE-RXN
   H2O + (2R)-2-azaniumyl-4-{[(2R)-2-azaniumyl-2-carboxylatoethyl]sulfanyl}butanoate -> L-Cysteine + L-Homoserine  (cytosol)

234. uridine phosphorylase
   Phosphate + Deoxyuridine -> Uracil + Ribose 1-phosphate  (cytosol)

235. 4-amino-2-methyl-5-phosphomethylpyrimidine synthetase
   H2O + AIR -> 2 Formate + 4 H+ + 4-Amino-5-phosphomethyl-2-methylpyrimidine  (cytosol)

236. RXN-7678
   NADP + Chlorophyll b -> NADPH + O2 + 7(1)-Hydroxychlorophyll a  (cytosol)

237. Nitrite reductase cytochrome-c type
   H2O + NO + Cytochrome-C-red -> H+ + Nitrite + Cytochrome-C-ox  (cytosol)

238. biotin-carboxyl-carrier-protein:carbon-dioxide ligase (ADP-forming), EC 6.3.4.14
   H2CO3 + Holo-[carboxylase] + ATP -> Carboxybiotin-carboxyl-carrier protein + ADP + Phosphate + H+  (cytosol)
   Genes: WP_055281844.1 and WP_055282151.1 and WP_117597755.1

239. Acetyl-CoA:carbon-dioxide ligase (ADP-forming), EC 6.4.1.2
   Acetyl-CoA + Carboxybiotin-carboxyl-carrier protein -> Malonyl-CoA + Holo-[carboxylase]  (cytosol)
   Genes: WP_118309992.1 and (WP_055281838.1 or WP_118309992.1)